One subsystem of output_orthofinder_from_IAI1 (PaulineGHG/aucomana), a genome-scale metabolic model of an organism or community that the file does not name: 4 reactions and 9 genes.

- galactarate -> 5-dehydro-4-deoxy-D-glucarate + H2O in the cytosol. (D)-galactarate dehydrogenase, encoded by UTI89_C3559.
- 5-dehydro-4-deoxy-D-glucarate <-> pyruvate + tartronate semialdehyde in the cytosol. 2,4-dihydroxyhept-2-ene-1,7-dioic acid aldolase, encoded by (UTI89_C2527) or (UTI89_C3557).
- tartronate semialdehyde + NAD(P)H + H+ -> D-glycerate + NAD(P)+ in the cytosol. tartronate semialdehyde reductase, encoded by (UTI89_C5030 and UTI89_C0538) or (UTI89_C3556).
- D-glycerate + ATP -> H+ + 2-phospho-D-glycerate + ADP in the cytosol. glycerate kinase II, encoded by (UTI89_C3555) or (UTI89_C5029 and UTI89_C0542).

Genes: UTI89_C3559, UTI89_C3555, UTI89_C5029, UTI89_C0542, UTI89_C2527, UTI89_C3557, UTI89_C5030, UTI89_C0538, UTI89_C3556

Subsystem: D-galactarate degradation I